One subsystem of Path2Models BMID000000140604, a genome-scale metabolic model of Leptospirillum ferrooxidans (strain C2-3): 8 reactions and 18 genes.
The model assigns no subsystems; reactions are grouped by the KEGG pathway of their KEGG reaction, so a group may be only a fragment of its pathway. Arrows are two-way because the pipeline did not curate directions.

reaction | equation | compartment | EC | gene rule | PMID
Acetyl-CoA:carbon-dioxide ligase (ADP-forming) | H(+) + malonyl-CoA(5-) + ADP + phosphate <=> acetyl-CoA(4-) + ATP + bicarbonate | intracellular | 6.4.1.2 | LFE_0690 or LFE_0955 or LFE_0956 or LFE_1188 | -
ATP:propanoate adenylyltransferase | H(+) + ATP + propionate <=> diphosphate(3-) + propanoyl-AMP(1-) | intracellular | 2.8.3.1, 6.2.1.1, 6.2.1.17 | LFE_0103 | -
Propionyladenylate:CoA propionyltransferase | H(+) + AMP + propionyl-CoA(4-) <=> CoA + propanoyl-AMP(1-) | intracellular | 6.2.1.1, 6.2.1.17 | LFE_0103 | -
ATP:propanoate phosphotransferase | ATP + propionate <=> propanoyl phosphate + ADP | intracellular | 2.7.2.1, 2.7.2.15 | LFE_1820 | -
propanoyl-CoA:phosphate propanoyltransferase | CoA + propanoyl phosphate <=> propionyl-CoA(4-) + phosphate | intracellular | 2.3.1.8, 2.3.1.n10 | LFE_0045 | -
2-oxobutanoate:ferredoxin 2-oxidoreductase (CoA-propanoylating) | 2 H(+) + CO(2) + 2 reduced ferredoxin + propionyl-CoA(4-) <=> CoA + 2-oxobutanoate + 2 oxidized ferredoxin | intracellular | 1.2.7.1, 1.2.7.2 | LFE_0042 or LFE_0043 or LFE_0044 or LFE_2331 or LFE_2332 or LFE_2333 or LFE_2337 or LFE_2338 or LFE_2339 | -
Succinate:CoA ligase (ADP-forming) | ADP + phosphate + succinyl-CoA(5-) <=> CoA + succinate(2-) + ATP | intracellular | 6.2.1.4, 6.2.1.5 | LFE_1799 or LFE_1800 | -
Succinate:CoA ligase (GDP-forming) | H(+) + CoA + succinate(2-) + GTP <=> GDP(2-) + phosphate + succinyl-CoA(5-) | intracellular | 6.2.1.4 | LFE_1799 or LFE_1800 | -

Subsystem: Propanoate metabolism